Path2Models BMID000000141235: Chlorocyclohexane and chlorobenzene degradation
Organism: Trichodesmium erythraeum (strain IMS101)
6 reactions and 4 genes.
The model assigns no subsystems; reactions are grouped by the KEGG pathway of their KEGG reaction, so a group may be only a fragment of its pathway. Arrows are two-way because the pipeline did not curate directions.

- H2O + trans-dienelactone <=> H(+) + maleylacetate in the intracellular. 4-carboxymethylenebut-2-en-4-olide lactonohydrolase (EC 3.1.1.45), encoded by Tery_0392 or Tery_2503 or MetaCyc_GJDR_397_MONOMER or MetaCyc_GJDR_2527_MONOMER. KEGG R06838.
- H2O + 4-carboxylatomethylenebut-2-en-4-olide <=> H(+) + maleylacetate in the intracellular. 4-Carboxymethylenebut-2-en-4-olide lactonohydrolase (EC 3.1.1.45), encoded by Tery_0392 or Tery_2503 or MetaCyc_GJDR_397_MONOMER or MetaCyc_GJDR_2527_MONOMER. KEGG R03893.
- H2O + 2,5-dichloro-trans-dienelactone <=> H(+) + 2,5-dichloro-4-oxohex-2-enedioate(2-) in the intracellular. 4-carboxymethylenebut-2-en-4-olide lactonohydrolase (EC 3.1.1.45), encoded by Tery_0392 or Tery_2503. KEGG R06835.
- H2O + cis-2-chloro-4-carboxylatomethylenebut-2-en-1,4-olide <=> H(+) + 2-chloromaleylacetate in the intracellular. R05511 (EC 3.1.1.45), encoded by Tery_0392 or Tery_2503. KEGG R05511.
- H2O + protoanemonin <=> H(+) + cis-Acetylacrylate in the intracellular. Protoanemonin lactonohydrolase (EC 3.1.1.45), encoded by Tery_0392 or Tery_2503. KEGG R05510.
- H2O + 2,3,5-Trichlorodienelactone <=> H(+) + 2,3,5-trichloromaleylacetic acid in the intracellular. 2,3,5-trichlorodienelactone lactonohydrolase (EC 3.1.1.45), encoded by Tery_0392 or Tery_2503. KEGG R09136.

Genes: Tery_0392, Tery_2503, MetaCyc_GJDR_397_MONOMER, MetaCyc_GJDR_2527_MONOMER